Valine, leucine and isoleucine metabolism in Saccharomyces cerevisiae S288C
Subsystem of The Consensus Genome-Scale Metabolic Model of Yeast (hongzhonglu/digital_cell_course), a genome-scale metabolic model of Saccharomyces cerevisiae S288C. It holds 17 reactions and 10 genes.

reaction | equation | compartment | EC | gene rule | PMID
r_0016: 2-aceto-2-hydroxybutanoate synthase | 2-oxobutanoate + H+ + pyruvate -> (S)-2-acetyl-2-hydroxybutanoate + CO2 | mitochondrion | 2.2.1.6 | (ILV6 and ILV2) or ILV2 | 8972574
r_0669: ketol-acid reductoisomerase (2-aceto-2-hydroxybutanoate) | (S)-2-acetyl-2-hydroxybutanoate + H+ + NADPH -> (2R,3R)-2,3-dihydroxy-3-methylpentanoate + NADP(+) | mitochondrion | 1.1.1.86 | ILV5 | 3027658
r_0353: dihydroxy-acid dehydratase (2,3-dihydroxy-3-methylpentanoate) | (2R,3R)-2,3-dihydroxy-3-methylpentanoate -> (S)-3-methyl-2-oxopentanoate + H2O | mitochondrion | 4.2.1.9 | ILV3 | 14576278
r_0030: 2-oxo-4-methyl-3-carboxypentanoate decarboxylation | (2S)-2-isopropyl-3-oxosuccinate + H+ -> 4-methyl-2-oxopentanoate + CO2 | mitochondrion | 2.6.1.42 | - | -
r_0060: 3-isopropylmalate dehydratase | (2R,3S)-3-isopropylmalate <-> 2-isopropylmaleic acid + H2O | cytoplasm | 4.2.1.33 | LEU1 | 3071717
r_0023: 2-isopropylmalate hydratase | 2-isopropylmaleic acid + H2O <-> 2-isopropylmalate | cytoplasm | 4.2.1.33 | LEU1 | 3071717
r_0061: 3-isopropylmalate dehydrogenase | (2R,3S)-3-isopropylmalate + NAD -> (2S)-2-isopropyl-3-oxosuccinate + H+ + NADH | cytoplasm | 1.1.1.85 | LEU2 | 6297759
r_0029: 2-oxo-4-methyl-3-carboxypentanoate decarboxylation | (2S)-2-isopropyl-3-oxosuccinate + H+ -> 4-methyl-2-oxopentanoate + CO2 | cytoplasm | 2.6.1.42 | - | -
r_0699: leucine transaminase | 2-oxoglutarate + L-leucine <-> 4-methyl-2-oxopentanoate + L-glutamate | cytoplasm | 2.6.1.42 | BAT2 | 9748245
r_0663: isoleucine transaminase | 2-oxoglutarate + L-isoleucine <-> (S)-3-methyl-2-oxopentanoate + L-glutamate | cytoplasm | 2.6.1.42 | BAT2 | 8798704
r_0097: acetolactate synthase | H+ + 2 pyruvate -> 2-acetyllactic acid + CO2 | mitochondrion | 2.2.1.6 | (ILV6 and ILV2) or ILV2 | 8972574
r_0096: acetohydroxy acid isomeroreductase | 2-acetyllactic acid + H+ + NADPH -> (R)-2,3-dihydroxy-3-methylbutanoate + NADP(+) | mitochondrion | 1.1.1.86 | ILV5 | 8972574
r_0352: dihydroxy-acid dehydratase (2,3-dihydroxy-3-methylbutanoate) | (R)-2,3-dihydroxy-3-methylbutanoate -> 3-methyl-2-oxobutanoate + H2O | mitochondrion | 4.2.1.9 | ILV3 | 14576278
r_0025: 2-isopropylmalate synthase | 3-methyl-2-oxobutanoate + acetyl-CoA + H2O -> 2-isopropylmalate + CoA + H+ | mitochondrion | 2.3.3.13 | LEU4 | 6090272
r_1088: valine transaminase, mitochondiral | 2-oxoglutarate + L-valine <-> 3-methyl-2-oxobutanoate + L-glutamate | mitochondrion | 2.6.1.42 | BAT1 | 9748245
r_4298: (S)-Methylmalonate semialdehyde:NAD+ oxidoreductase | H2O + NAD + (S)-Methylmalonate semialdehyde <-> 2 H+ + NADH + Methylmalonate | cytoplasm | 1.2.1.3 | HFD1 | -
r_4581: (2R,3S)-3-methylmalate:NAD+ oxidoreductase | NAD + (2R,3S)-3-methylmalate -> 2-oxobutanoate + CO2 + NADH | cytoplasm | 1.1.1.-, 1.1.1.85 | - | -